AGORA 1.03 Ureaplasma parvum serovar 1 str. ATCC 27813: Nucleotide salvage pathway
Organism: Ureaplasma parvum serovar 1 str. ATCC 27813
4 reactions and 3 genes.

reaction | equation | compartment | EC | gene rule | PMID
Adenine Phosphoribosyltransferase | Adenine + 5-Phospho-alpha-D-ribose 1-diphosphate => AMP + Diphosphate | cytosol | 2.4.2.7, 2.4.2.8 | g.1887.peg.385 | -
Guanine Phosphoribosyltransferase | Guanine + 5-Phospho-alpha-D-ribose 1-diphosphate => GMP + Diphosphate | cytosol | 2.4.2.22, 2.4.2.7, 2.4.2.8 | g.1887.peg.96 | -
Hypoxanthine Phosphoribosyltransferase (Hypoxanthine) | Hypoxanthine + 5-Phospho-alpha-D-ribose 1-diphosphate => IMP + Diphosphate | cytosol | 2.4.2.8 | g.1887.peg.96 | -
uracil phosphoribosyltransferase | 5-Phospho-alpha-D-ribose 1-diphosphate + uracil => Diphosphate + UMP | cytosol | 2.4.2.9 | g.1887.peg.116 and unknown gene | -

Genes: g.1887.peg.385, g.1887.peg.96, g.1887.peg.116